model_rs_dm (Subasree514/Flux_Simulations): glycolysis IV
Organism: an organism or community that the file does not name
12 reactions.

1. 2.7.1.90-RXN:Diphosphate--fructose-6-phosphate 1-phosphotransferase (2_PERIOD_7_PERIOD_1_PERIOD_90_RXN_c)
   FRUCTOSE-6P + PPi <-> FRUCTOSE-16-DIPHOSPHATE + H+ + Pi  (cytoplasm)

2. F16ALDOLASE-RXN:Fructose-bisphosphate aldolase (F16ALDOLASE_RXN_c), EC 4.1.2.13
   FRUCTOSE-16-DIPHOSPHATE <-> DIHYDROXY-ACETONE-PHOSPHATE + Glyceraldehyde3-phosphate  (cytoplasm)

3. TRIOSEPISOMERIZATION-RXN:Triosephosphate isomerase (TRIOSEPISOMERIZATION_RXN_c), EC 5.3.1.1
   Glyceraldehyde3-phosphate <-> DIHYDROXY-ACETONE-PHOSPHATE  (cytoplasm)

4. 1.2.1.9-RXN:Glyceraldehyde-3-phosphate dehydrogenase (NADP+) (1_PERIOD_2_PERIOD_1_PERIOD_9_RXN_c)
   Glyceraldehyde3-phosphate + NADP + H2O -> 3-Phosphoglycerate + NADPH + 2 H+  (cytoplasm)

5. PHOSGLYPHOS-RXN:Phosphoglycerate kinase (PHOSGLYPHOS_RXN_c), EC 2.7.2.3
   ATP + 3-Phosphoglycerate <-> ADP + 1,3-Bisphospho-D-glycerate  (cytoplasm)

6. GAPOXNPHOSPHN-RXN:Glyceraldehyde 3-phosphate dehydrogenase (phosphorylating) (GAPOXNPHOSPHN_RXN_c), EC 1.2.1.12
   Glyceraldehyde3-phosphate + NAD + Pi <-> 1,3-Bisphospho-D-glycerate + NADH + H+  (cytoplasm)

7. 6PFRUCTPHOS-RXN:NIL (6PFRUCTPHOS_RXN_c), EC 2.7.1.11
   ATP + FRUCTOSE-6P -> ADP + FRUCTOSE-16-DIPHOSPHATE + H+  (cytoplasm)

8. 6PFRUCTPHOS-RXN:NIL (6PFRUCTPHOS_RXN_p), EC 2.7.1.11
   ATP + FRUCTOSE-6P -> ADP + FRUCTOSE-16-DIPHOSPHATE + H+  (plastid)

9. F16ALDOLASE-RXN:Fructose-bisphosphate aldolase (F16ALDOLASE_RXN_p), EC 4.1.2.13
   FRUCTOSE-16-DIPHOSPHATE <-> DIHYDROXY-ACETONE-PHOSPHATE + Glyceraldehyde3-phosphate  (plastid)

10. TRIOSEPISOMERIZATION-RXN:Triosephosphate isomerase (TRIOSEPISOMERIZATION_RXN_p), EC 5.3.1.1
   Glyceraldehyde3-phosphate <-> DIHYDROXY-ACETONE-PHOSPHATE  (plastid)

11. GAPOXNPHOSPHN-RXN:Glyceraldehyde 3-phosphate dehydrogenase (phosphorylating) (GAPOXNPHOSPHN_RXN_p), EC 1.2.1.12
   Glyceraldehyde3-phosphate + NAD + Pi <-> 1,3-Bisphospho-D-glycerate + NADH + H+  (plastid)

12. PHOSGLYPHOS-RXN:Phosphoglycerate kinase (PHOSGLYPHOS_RXN_p), EC 2.7.2.3
   ATP + 3-Phosphoglycerate <-> ADP + 1,3-Bisphospho-D-glycerate  (plastid)